# Vitamin B6 metabolism - Sulfurospirillum diekertiae JPD-1
KEGG pathway sulj00750
Organism: Sulfurospirillum diekertiae JPD-1 (Prokaryotes > Bacteria > Campylobacterota > Sulfurospirillum)
The steps and any description are KEGG's general ones. This genome's genes are matched to them by orthology.
Class: Metabolism > Metabolism of cofactors and vitamins

Reactions:
* O-Phospho-4-hydroxy-L-threonine => 2-Amino-3-oxo-4-phosphonooxybutyrate. O-Phospho-4-hydroxy-L-threonine + NAD+ <=> 2-Amino-3-oxo-4-phosphonooxybutyrate + NADH + H+ (R05681, EC 1.1.1.262). Catalysed by 4-hydroxythreonine-4-phosphate dehydrogenase: SJPD1_1606.
* 2-Amino-3-oxo-4-phosphonooxybutyrate => 3-Amino-2-oxopropyl phosphate. 2-Amino-3-oxo-4-phosphonooxybutyrate <=> 3-Amino-2-oxopropyl phosphate + CO2 (R07406, EC 1.1.1.262). Catalysed by 4-hydroxythreonine-4-phosphate dehydrogenase: SJPD1_1606.
* 3-Amino-2-oxopropyl phosphate => Pyridoxine phosphate. 3-Amino-2-oxopropyl phosphate + 1-Deoxy-D-xylulose 5-phosphate <=> Pyridoxine phosphate + Orthophosphate + 2 H2O (R05838, EC 2.6.99.2). Catalysed by pyridoxine 5-phosphate synthase: SJPD1_1607.
* O-Phospho-4-hydroxy-L-threonine => 4-Hydroxy-L-threonine. O-Phospho-4-hydroxy-L-threonine + H2O <=> 4-Hydroxy-L-threonine + Orthophosphate (R05086, EC 4.2.3.1). Catalysed by threonine synthase: SJPD1_1713.
